# Cardiolipin Biosynthesis CL(12:0/18:1(11Z)/20:1(13Z)/22:1(11Z)) (SMP0007135, PW007993)

Organism: Saccharomyces cerevisiae
Category: Metabolic

## Description
The biosynthesis of cardiolipin (CL) begins in the endoplasmic reticulum. Glycerone phosphate interacts with an NADPH resulting in the release of NADP and glycerol 3-phosphate. Glycerol 3-phosphate reacts with glycerol-3-phosphate O-acyltransferase resulting in the release of 1-acyl-sn-glycerol 3-phosphate (lysophosphatidic acid or LysoPA). The resulting compound reacts with an acyl-CoA via lysophosphatidate acyltransferase, resulting in the release of a phosphatidic acid (PA or 1,2-diacyl-sn-glycerol 3-phosphate). Phosphatidic acid is transported to the mitochondrial outer membrane. Once in, it gets transported into the mitochondrial inner membrane. The phosphatidic acid reacts with cytidine triphosphate through a phosphatidate cytidyltransferase resulting in the release of a CDP-diacylglycerol (CDP-DG). The resulting compound reacts with a glycerol 3-phosphate through a CDP-diacylglycerol-glycerol-3-phosphate 3-phosphatidyltransferase resulting in the release of cytidine monophosphate and phosphatidylglycerophosphate (PGP). PGP reacts with phosphatidylglycerophosphatase GEP4 resulting in the release of phosphatidylglycerol (PG). PG reacts with a CDP-DG through a cardiolipin synthase resulting in the release of CL and cytidine monophosphate. Cardiolipin remodelling begins with the removal of an acyl chain to form 1-monolysocardiolipin (1-MLCL) via the lipase Cld1p. This is followed by the enzyme Taz1p transferring an acyl chain from a phospholipid (e.g. phosphatidylcholine) to reform cardiolipin.

## Reactions and transport
1. Hydrogen Ion + Glycerone phosphate + NADPH => NADP + Glycerol 3-phosphate
2. (2E)-Hexadecenoyl-CoA + Glycerol 3-phosphate => Coenzyme A + 1-palmitoylglycerol 3-phosphate; enzyme: Glycerol-3-phosphate O-acyltransferase (GPT2, SCT1)
3. Palmityl-CoA + 1-palmitoylglycerol 3-phosphate => Coenzyme A + PA(12:0/18:1(11Z)); enzyme: oleoyl-CoA: lysophosphatidate acyltransferase (LOA1, ALE1, TGL4, SLC1, TGL5)
4. Transport: PA(12:0/18:1(11Z)) [Mitochondrial Outer Membrane] => PA(12:0/18:1(11Z)) [Inner Membrane]; transporter: Ups1/Mdm35p heterodimer (UPS1, MDM35)
5. Transport: PA(12:0/18:1(11Z)) [Endoplasmic Reticulum] => PA(12:0/18:1(11Z)) [Mitochondrial Outer Membrane]; transporter: ERMES COMPLEX (MMM1, MDM12, MDM10, MDM34)
6. PA(12:0/18:1(11Z)) + Cytidine triphosphate + Hydrogen Ion => CDP-DG(12:0/18:1(11Z)) + Pyrophosphate; enzyme: Phosphatidate cytidylyltransferase (CDS1, TAM41); EC 2.7.7.41
7. CDP-DG(12:0/18:1(11Z)) + Glycerol 3-phosphate => Cytidine monophosphate + Hydrogen Ion + PGP(12:0/18:1(11Z)); enzyme: CDP-diacylglycerol--glycerol-3-phosphate 3-phosphatidyltransferase (PGS1); EC 2.7.8.5
8. Water + PGP(12:0/18:1(11Z)) => PG(12:0/18:1(11Z)) + Phosphate; enzyme: Phosphatidylglycerophosphatase GEP4, mitochondrial (GEP4); EC 3.1.3.27
9. PG(12:0/18:1(11Z)) + CDP-DG(16:0/16:0) => Cytidine monophosphate + Hydrogen Ion + CL(12:0/18:1(11Z)/20:1(13Z)/22:1(11Z)); enzyme: Cardiolipin synthase (CMP-forming) (CRD1); EC 2.7.8.41
10. CL(12:0/18:1(11Z)/20:1(13Z)/22:1(11Z)) => CL(12:0/18:1(11Z)/20:1(13Z)/22:1(11Z)) (the change is not specified)
11. CL(12:0/18:1(11Z)/20:1(13Z)/22:1(11Z)) => 1-MLCL(0:0/16:0/16:0/16:0); enzyme: lipase Cldp1 (CENPK1137D_3078)
12. 1-MLCL(0:0/16:0/16:0/16:0) => 2-MLCL(16:0/16:0/16:0/0:0)
13. 2-MLCL(16:0/16:0/16:0/0:0) => 2-MLCL(16:0/16:0/16:0/0:0) (the change is not specified)
14. 2-MLCL(16:0/16:0/16:0/0:0) => CL(12:0/18:1(11Z)/20:1(13Z)/22:1(11Z)); enzyme: transacylase Taz1p (CENPK1137D_1833)

## Proteins
Glycerol-3-phosphate O-acyltransferase 2 (GPT2, P36148); Glycerol-3-phosphate O-acyltransferase 1 (SCT1, P32784); acyl-CoA:lyso-phospholipid acyltransferase (ALE1, Q08548); Probable 1-acyl-sn-glycerol-3-phosphate acyltransferase (SLC1, P33333); Lipase 4 (TGL4, P36165); Lysophosphatidic acid:oleoyl-CoA acyltransferase 1 (LOA1, Q06508); Lipase 5 (TGL5, Q12043); CDP-diacylglycerol--glycerol-3-phosphate 3-phosphatidyltransferase (PGS1, P25578); Phosphatidate cytidylyltransferase, mitochondrial (TAM41, P53230); Phosphatidylglycerophosphatase GEP4, mitochondrial (GEP4, P38812); Protein UPS1, mitochondrial (UPS1, Q05776); Mitochondrial distribution and morphology protein 34 (MDM34, P53083); Phosphatidate cytidylyltransferase (CDS1, P38221); Mitochondrial distribution and morphology protein 35 (MDM35, O60200); Maintenance of mitochondrial morphology protein 1 (MMM1, P41800); Mitochondrial distribution and morphology protein 10 (MDM10, P18409); Mitochondrial distribution and morphology protein 12 (MDM12, Q92328); Cardiolipin synthase (CMP-forming) (CRD1, Q07560); lipase Cldp1 (CENPK1137D_3078, N1P9W4); transacylase Taz1p (CENPK1137D_1833, N1NWI7)

## Metabolites
(2E)-Hexadecenoyl-CoA; 1-MLCL(0:0/16:0/16:0/16:0); 1-palmitoylglycerol 3-phosphate; 2-MLCL(16:0/16:0/16:0/0:0); CDP-DG(12:0/18:1(11Z)); CDP-DG(16:0/16:0); CL(12:0/18:1(11Z)/20:1(13Z)/22:1(11Z)); Coenzyme A; Cytidine monophosphate; Cytidine triphosphate; Glycerol 3-phosphate; Glycerone phosphate; Hydrogen Ion; NADP; NADPH; PA(12:0/18:1(11Z)); PG(12:0/18:1(11Z)); PGP(12:0/18:1(11Z)); Palmityl-CoA; Phosphate; Pyrophosphate; Water